One subsystem of Mus musculus (SchroederLabWSU/ecMMU1868-TPS), a genome-scale metabolic model of Mus musculus: 1421 reactions and 65 genes (part 8 of 12).

785. Oxidation of pitavastatin to pitavastatin-M13 in hepatocytes
   Proton [endoplasmic_reticulum] + Nicotinamide Adenine Dinucleotide Phosphate - Reduced [endoplasmic_reticulum] + 2 Oxygen [endoplasmic_reticulum] + 0.126443 prot_Q64458 [cytoplasm] + pitavastatin [endoplasmic_reticulum] -> Hydrogen Peroxide [endoplasmic_reticulum] + Nicotinamide Adenine Dinucleotide Phosphate [endoplasmic_reticulum] + pitavastatin-M13 [endoplasmic_reticulum]
   Genes: Cyp2c29

786. Oxidation of pitavastatin to pitavastatin-M13 in hepatocytes
   Proton [endoplasmic_reticulum] + Nicotinamide Adenine Dinucleotide Phosphate - Reduced [endoplasmic_reticulum] + 2 Oxygen [endoplasmic_reticulum] + 0.126695 prot_P56656 [cytoplasm] + pitavastatin [endoplasmic_reticulum] -> Hydrogen Peroxide [endoplasmic_reticulum] + Nicotinamide Adenine Dinucleotide Phosphate [endoplasmic_reticulum] + pitavastatin-M13 [endoplasmic_reticulum]
   Genes: Cyp2c39

787. Oxidation of pitavastatin to pitavastatin-M3 in hepatocytes
   Oxygen [endoplasmic_reticulum] + 25.3203 prot_D3Z707 [cytoplasm] + pitavastatin [endoplasmic_reticulum] -> 2 Water [endoplasmic_reticulum] + pitavastatin-M3 [endoplasmic_reticulum]
   Genes: Cyp3a25

788. PTVSTM3itr (reversible)
   pitavastatin-M3 [endoplasmic_reticulum] -> pitavastatin-M3 [cytoplasm]

789. Efflux of pitavastatin-M3 into bile
   Adenosine Triphosphate [cytoplasm] + Water [cytoplasm] + 0.519734 prot_A0A0N4SWA2 [cytoplasm] + pitavastatin-M3 [cytoplasm] -> Adenosine Diphosphate [cytoplasm] + Proton [cytoplasm] + Orthophosphate [cytoplasm] + pitavastatin-M3 [extracellular]
   Genes: Abcg2

790. PTVSTM3itr
   pitavastatin-M3 [cytoplasm] -> pitavastatin-M3 [endoplasmic_reticulum]

791. Oxidation of pitavastatin to pitavastatin-M3 in hepatocytes
   Oxygen [endoplasmic_reticulum] + 51.5494 prot_Q3UW87 [cytoplasm] + pitavastatin [endoplasmic_reticulum] -> 2 Water [endoplasmic_reticulum] + pitavastatin-M3 [endoplasmic_reticulum]
   Genes: Cyp3a13

792. Oxidation of pitavastatin to pitavastatin-M3 in hepatocytes
   Oxygen [endoplasmic_reticulum] + 27.904 prot_Q2KHL4 [cytoplasm] + pitavastatin [endoplasmic_reticulum] -> 2 Water [endoplasmic_reticulum] + pitavastatin-M3 [endoplasmic_reticulum]
   Genes: Cyp3a16

793. Oxidation of pitavastatin to pitavastatin-M3 in hepatocytes
   Oxygen [endoplasmic_reticulum] + 13.6443 prot_Q9EQW4 [cytoplasm] + pitavastatin [endoplasmic_reticulum] -> 2 Water [endoplasmic_reticulum] + pitavastatin-M3 [endoplasmic_reticulum]
   Genes: Cyp3a44

794. Oxidation of pitavastatin to pitavastatin-M3 in hepatocytes
   Oxygen [endoplasmic_reticulum] + 32.3682 prot_Q3UEN8 [cytoplasm] + pitavastatin [endoplasmic_reticulum] -> 2 Water [endoplasmic_reticulum] + pitavastatin-M3 [endoplasmic_reticulum]
   Genes: Cyp3a11

795. Oxidation of pitavastatin to pitavastatin-M3 in hepatocytes
   Oxygen [endoplasmic_reticulum] + 106.725 prot_A0A0G2JE14 [cytoplasm] + pitavastatin [endoplasmic_reticulum] -> 2 Water [endoplasmic_reticulum] + pitavastatin-M3 [endoplasmic_reticulum]
   Genes: Cyp3a59

796. Oxidation of pitavastatin to pitavastatin-M3 in hepatocytes
   Oxygen [endoplasmic_reticulum] + 99.4666 prot_D3YYZ0 [cytoplasm] + pitavastatin [endoplasmic_reticulum] -> 2 Water [endoplasmic_reticulum] + pitavastatin-M3 [endoplasmic_reticulum]
   Genes: Cyp3a57

797. Oxidation of pitavastatin to pitavastatin-M3 in hepatocytes
   Oxygen [endoplasmic_reticulum] + 13.3639 prot_Q9JMA7 [cytoplasm] + pitavastatin [endoplasmic_reticulum] -> 2 Water [endoplasmic_reticulum] + pitavastatin-M3 [endoplasmic_reticulum]
   Genes: Cyp3a41b

798. PTVSTitr (reversible)
   pitavastatin [endoplasmic_reticulum] -> pitavastatin [cytoplasm]

799. Efflux of pitavastatin from enterocytes into portal blood
   pitavastatin [cytoplasm] -> pitavastatin [extracellular]

800. Exit of pravastatin-lactone into hepatic vein
   pitavastatin-lactone [cytoplasm] -> pitavastatin-lactone [extracellular]

801. Exit of pravastatin-lactone into hepatic vein (reversible)
   pitavastatin-lactone [extracellular] -> pitavastatin-lactone [cytoplasm]

802. TLACFVSitr
   trans-lactone-fluvastatin [endoplasmic_reticulum] -> trans-lactone-fluvastatin [cytoplasm]

803. TLACFVSitr (reversible)
   trans-lactone-fluvastatin [cytoplasm] -> trans-lactone-fluvastatin [endoplasmic_reticulum]

804. Exit of trans-lactone-fluvastatin into hepatic vein for excretion in urine
   trans-lactone-fluvastatin [cytoplasm] -> trans-lactone-fluvastatin [extracellular]

805. Exit of trans-lactone-fluvastatin into hepatic vein for excretion in urine (reversible)
   trans-lactone-fluvastatin [extracellular] -> trans-lactone-fluvastatin [cytoplasm]

806. Glucuronidation of atorvastatin to atorvastatin acyl glucuronide (G2) in hepatocytes
   atorvastatin-acid [endoplasmic_reticulum] + 0.0116948 prot_P70691 [cytoplasm] + Uridine-5'-Diphosphate-Glucuronate [endoplasmic_reticulum] -> atorvastatin-acyl-glucuronide / G2 [endoplasmic_reticulum] + Uridine Diphosphate [endoplasmic_reticulum]
   Genes: Ugt1a2

807. Spontaneous conversion of glucuronide (G2) to lactone form of atorvastatin
   atorvastatin-acyl-glucuronide / G2 [endoplasmic_reticulum] + 0.910841 prot_standard [cytoplasm] -> atorvastatin-lactone [endoplasmic_reticulum] + D-Glucuronate [endoplasmic_reticulum]

808. Glucuronidation of atorvastatin to atorvastatin acyl glucuronide (G2) in hepatocytes
   atorvastatin-acid [endoplasmic_reticulum] + 0.0116537 prot_B2RT14 [cytoplasm] + Uridine-5'-Diphosphate-Glucuronate [endoplasmic_reticulum] -> atorvastatin-acyl-glucuronide / G2 [endoplasmic_reticulum] + Uridine Diphosphate [endoplasmic_reticulum]
   Genes: Ugt1a5

809. Glucuronidation of atorvastatin to atorvastatin acyl glucuronide (G2) in hepatocytes
   atorvastatin-acid [endoplasmic_reticulum] + 0.0116487 prot_Q63886 [cytoplasm] + Uridine-5'-Diphosphate-Glucuronate [endoplasmic_reticulum] -> atorvastatin-acyl-glucuronide / G2 [endoplasmic_reticulum] + Uridine Diphosphate [endoplasmic_reticulum]
   Genes: Ugt1a1

810. Glucuronidation of atorvastatin to atorvastatin acyl glucuronide (G2) in hepatocytes
   atorvastatin-acid [endoplasmic_reticulum] + 0.0117232 prot_Q6XL46 [cytoplasm] + Uridine-5'-Diphosphate-Glucuronate [endoplasmic_reticulum] -> atorvastatin-acyl-glucuronide / G2 [endoplasmic_reticulum] + Uridine Diphosphate [endoplasmic_reticulum]
   Genes: Ugt1a9

811. Glucuronidation of atorvastatin to atorvastatin acyl glucuronide (G2) in hepatocytes
   atorvastatin-acid [endoplasmic_reticulum] + 0.00440014 prot_D3Z7G0 [cytoplasm] + Uridine-5'-Diphosphate-Glucuronate [endoplasmic_reticulum] -> atorvastatin-acyl-glucuronide / G2 [endoplasmic_reticulum] + Uridine Diphosphate [endoplasmic_reticulum]
   Genes: Ugt1a10

812. Glucuronidation of atorvastatin to atorvastatin acyl glucuronide (G2) in hepatocytes
   atorvastatin-acid [endoplasmic_reticulum] + 0.0117464 prot_Q3UEI8 [cytoplasm] + Uridine-5'-Diphosphate-Glucuronate [endoplasmic_reticulum] -> atorvastatin-acyl-glucuronide / G2 [endoplasmic_reticulum] + Uridine Diphosphate [endoplasmic_reticulum]
   Genes: Ugt2b35

813. Glucuronidation of atorvastatin to atorvastatin acyl glucuronide (G2) in hepatocytes
   atorvastatin-acid [endoplasmic_reticulum] + 0.0113713 prot_B7ZP03 [cytoplasm] + Uridine-5'-Diphosphate-Glucuronate [endoplasmic_reticulum] -> atorvastatin-acyl-glucuronide / G2 [endoplasmic_reticulum] + Uridine Diphosphate [endoplasmic_reticulum]
   Genes: Ugt2b36

814. Glucuronidation of atorvastatin to atorvastatin ether glucuronide (G1) in hepatocytes
   atorvastatin-acid [endoplasmic_reticulum] + 0.0116948 prot_P70691 [cytoplasm] + 2 Uridine-5'-Diphosphate-Glucuronate [endoplasmic_reticulum] -> atorvastatin-ether-glucuronide -G1 [endoplasmic_reticulum] + 2 Proton [endoplasmic_reticulum] + 2 Uridine Diphosphate [endoplasmic_reticulum]
   Genes: Ugt1a2

815. Spontaneous conversion of atorvastatin ether glucuronide (G1) to atorvastatin-acid
   atorvastatin-ether-glucuronide -G1 [endoplasmic_reticulum] + 2 Water [endoplasmic_reticulum] + 0.910841 prot_standard [cytoplasm] -> atorvastatin-acid [endoplasmic_reticulum] + 2 D-Glucuronate [endoplasmic_reticulum]

816. Glucuronidation of atorvastatin to atorvastatin ether glucuronide (G1) in hepatocytes
   atorvastatin-acid [endoplasmic_reticulum] + 0.0116537 prot_B2RT14 [cytoplasm] + 2 Uridine-5'-Diphosphate-Glucuronate [endoplasmic_reticulum] -> atorvastatin-ether-glucuronide -G1 [endoplasmic_reticulum] + 2 Proton [endoplasmic_reticulum] + 2 Uridine Diphosphate [endoplasmic_reticulum]
   Genes: Ugt1a5

817. Glucuronidation of atorvastatin to atorvastatin ether glucuronide (G1) in hepatocytes
   atorvastatin-acid [endoplasmic_reticulum] + 0.0117232 prot_Q6XL46 [cytoplasm] + 2 Uridine-5'-Diphosphate-Glucuronate [endoplasmic_reticulum] -> atorvastatin-ether-glucuronide -G1 [endoplasmic_reticulum] + 2 Proton [endoplasmic_reticulum] + 2 Uridine Diphosphate [endoplasmic_reticulum]
   Genes: Ugt1a9

818. Glucuronidation of atorvastatin to atorvastatin ether glucuronide (G1) in hepatocytes
   atorvastatin-acid [endoplasmic_reticulum] + 0.00440014 prot_D3Z7G0 [cytoplasm] + 2 Uridine-5'-Diphosphate-Glucuronate [endoplasmic_reticulum] -> atorvastatin-ether-glucuronide -G1 [endoplasmic_reticulum] + 2 Proton [endoplasmic_reticulum] + 2 Uridine Diphosphate [endoplasmic_reticulum]
   Genes: Ugt1a10

819. Oxidation of 3-alpha-iso-pravastatin to 5,6-epoxy-3-alpha-iso-pravastatin in hepatocytes
   3-alpha-iso-pravastatin [endoplasmic_reticulum] + Proton [endoplasmic_reticulum] + Nicotinamide Adenine Dinucleotide Phosphate - Reduced [endoplasmic_reticulum] + Oxygen [endoplasmic_reticulum] + 0.13059 prot_D3Z707 [cytoplasm] -> 5,6-epoxy-3-alpha-iso-pravastatin [endoplasmic_reticulum] + Water [endoplasmic_reticulum] + Nicotinamide Adenine Dinucleotide Phosphate [endoplasmic_reticulum]
   Genes: Cyp3a25

820. 56EPPVSitr
   5,6-epoxy-3-alpha-iso-pravastatin [endoplasmic_reticulum] -> 5,6-epoxy-3-alpha-iso-pravastatin [cytoplasm]

821. 56EPPVSitr (reversible)
   5,6-epoxy-3-alpha-iso-pravastatin [cytoplasm] -> 5,6-epoxy-3-alpha-iso-pravastatin [endoplasmic_reticulum]

822. Efflux of 5,6-epoxy-3-alpha-iso-pravastatin into bile
   5,6-epoxy-3-alpha-iso-pravastatin [cytoplasm] + Adenosine Triphosphate [cytoplasm] + Water [cytoplasm] + 0.312993 prot_Q9JL42 [cytoplasm] -> 5,6-epoxy-3-alpha-iso-pravastatin [extracellular] + Adenosine Diphosphate [cytoplasm] + Proton [cytoplasm] + Orthophosphate [cytoplasm]
   Genes: Abcc2

823. Exit of 5,6-epoxy-3-alpha-iso-pravastatin into hepatic vein (reversible)
   5,6-epoxy-3-alpha-iso-pravastatin [extracellular] -> 5,6-epoxy-3-alpha-iso-pravastatin [cytoplasm]

824. Efflux of 5,6-epoxy-3-alpha-iso-pravastatin into bile
   5,6-epoxy-3-alpha-iso-pravastatin [cytoplasm] + Adenosine Triphosphate [cytoplasm] + Water [cytoplasm] + 0.519734 prot_A0A0N4SWA2 [cytoplasm] -> 5,6-epoxy-3-alpha-iso-pravastatin [extracellular] + Adenosine Diphosphate [cytoplasm] + Proton [cytoplasm] + Orthophosphate [cytoplasm]
   Genes: Abcg2

825. Efflux of 5,6-epoxy-3-alpha-iso-pravastatin into bile
   5,6-epoxy-3-alpha-iso-pravastatin [cytoplasm] + Adenosine Triphosphate [cytoplasm] + Water [cytoplasm] + 0.252205 prot_Q9JL39 [cytoplasm] -> 5,6-epoxy-3-alpha-iso-pravastatin [extracellular] + Adenosine Diphosphate [cytoplasm] + Proton [cytoplasm] + Orthophosphate [cytoplasm]
   Genes: Abcb11

826. Exit of 5,6-epoxy-3-alpha-iso-pravastatin into hepatic vein
   5,6-epoxy-3-alpha-iso-pravastatin [cytoplasm] -> 5,6-epoxy-3-alpha-iso-pravastatin [extracellular]

827. Oxidation of 3-alpha-iso-pravastatin to 5,6-epoxy-3-alpha-iso-pravastatin in hepatocytes
   3-alpha-iso-pravastatin [endoplasmic_reticulum] + Proton [endoplasmic_reticulum] + Nicotinamide Adenine Dinucleotide Phosphate - Reduced [endoplasmic_reticulum] + Oxygen [endoplasmic_reticulum] + 0.526455 prot_Q3UW87 [cytoplasm] -> 5,6-epoxy-3-alpha-iso-pravastatin [endoplasmic_reticulum] + Water [endoplasmic_reticulum] + Nicotinamide Adenine Dinucleotide Phosphate [endoplasmic_reticulum]
   Genes: Cyp3a13

828. Oxidation of 3-alpha-iso-pravastatin to 5,6-epoxy-3-alpha-iso-pravastatin in hepatocytes
   3-alpha-iso-pravastatin [endoplasmic_reticulum] + Proton [endoplasmic_reticulum] + Nicotinamide Adenine Dinucleotide Phosphate - Reduced [endoplasmic_reticulum] + Oxygen [endoplasmic_reticulum] + 0.357375 prot_Q2KHL4 [cytoplasm] -> 5,6-epoxy-3-alpha-iso-pravastatin [endoplasmic_reticulum] + Water [endoplasmic_reticulum] + Nicotinamide Adenine Dinucleotide Phosphate [endoplasmic_reticulum]
   Genes: Cyp3a16

829. Oxidation of 3-alpha-iso-pravastatin to 5,6-epoxy-3-alpha-iso-pravastatin in hepatocytes
   3-alpha-iso-pravastatin [endoplasmic_reticulum] + Proton [endoplasmic_reticulum] + Nicotinamide Adenine Dinucleotide Phosphate - Reduced [endoplasmic_reticulum] + Oxygen [endoplasmic_reticulum] + 3.34191 prot_Q9EQW4 [cytoplasm] -> 5,6-epoxy-3-alpha-iso-pravastatin [endoplasmic_reticulum] + Water [endoplasmic_reticulum] + Nicotinamide Adenine Dinucleotide Phosphate [endoplasmic_reticulum]
   Genes: Cyp3a44

830. Oxidation of 3-alpha-iso-pravastatin to 5,6-epoxy-3-alpha-iso-pravastatin in hepatocytes
   3-alpha-iso-pravastatin [endoplasmic_reticulum] + Proton [endoplasmic_reticulum] + Nicotinamide Adenine Dinucleotide Phosphate - Reduced [endoplasmic_reticulum] + Oxygen [endoplasmic_reticulum] + 0.304686 prot_Q3UEN8 [cytoplasm] -> 5,6-epoxy-3-alpha-iso-pravastatin [endoplasmic_reticulum] + Water [endoplasmic_reticulum] + Nicotinamide Adenine Dinucleotide Phosphate [endoplasmic_reticulum]
   Genes: Cyp3a11

831. Oxidation of 3-alpha-iso-pravastatin to 5,6-epoxy-3-alpha-iso-pravastatin in hepatocytes
   3-alpha-iso-pravastatin [endoplasmic_reticulum] + Proton [endoplasmic_reticulum] + Nicotinamide Adenine Dinucleotide Phosphate - Reduced [endoplasmic_reticulum] + Oxygen [endoplasmic_reticulum] + 0.228801 prot_A0A0G2JE14 [cytoplasm] -> 5,6-epoxy-3-alpha-iso-pravastatin [endoplasmic_reticulum] + Water [endoplasmic_reticulum] + Nicotinamide Adenine Dinucleotide Phosphate [endoplasmic_reticulum]
   Genes: Cyp3a59

832. Oxidation of 3-alpha-iso-pravastatin to 5,6-epoxy-3-alpha-iso-pravastatin in hepatocytes
   3-alpha-iso-pravastatin [endoplasmic_reticulum] + Proton [endoplasmic_reticulum] + Nicotinamide Adenine Dinucleotide Phosphate - Reduced [endoplasmic_reticulum] + Oxygen [endoplasmic_reticulum] + 1.23229 prot_D3YYZ0 [cytoplasm] -> 5,6-epoxy-3-alpha-iso-pravastatin [endoplasmic_reticulum] + Water [endoplasmic_reticulum] + Nicotinamide Adenine Dinucleotide Phosphate [endoplasmic_reticulum]
   Genes: Cyp3a57

833. Oxidation of 3-alpha-iso-pravastatin to 5,6-epoxy-3-alpha-iso-pravastatin in hepatocytes
   3-alpha-iso-pravastatin [endoplasmic_reticulum] + Proton [endoplasmic_reticulum] + Nicotinamide Adenine Dinucleotide Phosphate - Reduced [endoplasmic_reticulum] + Oxygen [endoplasmic_reticulum] + 0.224103 prot_Q9JMA7 [cytoplasm] -> 5,6-epoxy-3-alpha-iso-pravastatin [endoplasmic_reticulum] + Water [endoplasmic_reticulum] + Nicotinamide Adenine Dinucleotide Phosphate [endoplasmic_reticulum]
   Genes: Cyp3a41b

834. Oxidation of 3-alpha-iso-pravastatin to 7-hydroxy-3-alpha-iso-pravastatin in hepatocytes
   3-alpha-iso-pravastatin [endoplasmic_reticulum] + Proton [endoplasmic_reticulum] + Nicotinamide Adenine Dinucleotide Phosphate - Reduced [endoplasmic_reticulum] + Oxygen [endoplasmic_reticulum] + 0.13059 prot_D3Z707 [cytoplasm] -> 7-hydroxy-3-alpha-iso-pravastatin [endoplasmic_reticulum] + Water [endoplasmic_reticulum] + Nicotinamide Adenine Dinucleotide Phosphate [endoplasmic_reticulum]
   Genes: Cyp3a25

835. 7HPVSitr
   7-hydroxy-3-alpha-iso-pravastatin [endoplasmic_reticulum] -> 7-hydroxy-3-alpha-iso-pravastatin [cytoplasm]

836. 7HPVSitr (reversible)
   7-hydroxy-3-alpha-iso-pravastatin [cytoplasm] -> 7-hydroxy-3-alpha-iso-pravastatin [endoplasmic_reticulum]

837. Efflux of 7-hydroxy-3-alpha-iso-pravastatin into bile
   7-hydroxy-3-alpha-iso-pravastatin [cytoplasm] + Adenosine Triphosphate [cytoplasm] + Water [cytoplasm] + 0.312993 prot_Q9JL42 [cytoplasm] -> 7-hydroxy-3-alpha-iso-pravastatin [extracellular] + Adenosine Diphosphate [cytoplasm] + Proton [cytoplasm] + Orthophosphate [cytoplasm]
   Genes: Abcc2

838. Exit of 7-hydroxy-3-alpha-iso-pravastatin into hepatic vein (reversible)
   7-hydroxy-3-alpha-iso-pravastatin [extracellular] -> 7-hydroxy-3-alpha-iso-pravastatin [cytoplasm]

839. Efflux of 7-hydroxy-3-alpha-iso-pravastatin into bile
   7-hydroxy-3-alpha-iso-pravastatin [cytoplasm] + Adenosine Triphosphate [cytoplasm] + Water [cytoplasm] + 0.519734 prot_A0A0N4SWA2 [cytoplasm] -> 7-hydroxy-3-alpha-iso-pravastatin [extracellular] + Adenosine Diphosphate [cytoplasm] + Proton [cytoplasm] + Orthophosphate [cytoplasm]
   Genes: Abcg2

840. Efflux of 7-hydroxy-3-alpha-iso-pravastatin into bile
   7-hydroxy-3-alpha-iso-pravastatin [cytoplasm] + Adenosine Triphosphate [cytoplasm] + Water [cytoplasm] + 0.252205 prot_Q9JL39 [cytoplasm] -> 7-hydroxy-3-alpha-iso-pravastatin [extracellular] + Adenosine Diphosphate [cytoplasm] + Proton [cytoplasm] + Orthophosphate [cytoplasm]
   Genes: Abcb11

841. Exit of 7-hydroxy-3-alpha-iso-pravastatin into hepatic vein
   7-hydroxy-3-alpha-iso-pravastatin [cytoplasm] -> 7-hydroxy-3-alpha-iso-pravastatin [extracellular]

842. Oxidation of 3-alpha-iso-pravastatin to 7-hydroxy-3-alpha-iso-pravastatin in hepatocytes
   3-alpha-iso-pravastatin [endoplasmic_reticulum] + Proton [endoplasmic_reticulum] + Nicotinamide Adenine Dinucleotide Phosphate - Reduced [endoplasmic_reticulum] + Oxygen [endoplasmic_reticulum] + 0.526455 prot_Q3UW87 [cytoplasm] -> 7-hydroxy-3-alpha-iso-pravastatin [endoplasmic_reticulum] + Water [endoplasmic_reticulum] + Nicotinamide Adenine Dinucleotide Phosphate [endoplasmic_reticulum]
   Genes: Cyp3a13

843. Oxidation of 3-alpha-iso-pravastatin to 7-hydroxy-3-alpha-iso-pravastatin in hepatocytes
   3-alpha-iso-pravastatin [endoplasmic_reticulum] + Proton [endoplasmic_reticulum] + Nicotinamide Adenine Dinucleotide Phosphate - Reduced [endoplasmic_reticulum] + Oxygen [endoplasmic_reticulum] + 0.357375 prot_Q2KHL4 [cytoplasm] -> 7-hydroxy-3-alpha-iso-pravastatin [endoplasmic_reticulum] + Water [endoplasmic_reticulum] + Nicotinamide Adenine Dinucleotide Phosphate [endoplasmic_reticulum]
   Genes: Cyp3a16

844. Oxidation of 3-alpha-iso-pravastatin to 7-hydroxy-3-alpha-iso-pravastatin in hepatocytes
   3-alpha-iso-pravastatin [endoplasmic_reticulum] + Proton [endoplasmic_reticulum] + Nicotinamide Adenine Dinucleotide Phosphate - Reduced [endoplasmic_reticulum] + Oxygen [endoplasmic_reticulum] + 3.34191 prot_Q9EQW4 [cytoplasm] -> 7-hydroxy-3-alpha-iso-pravastatin [endoplasmic_reticulum] + Water [endoplasmic_reticulum] + Nicotinamide Adenine Dinucleotide Phosphate [endoplasmic_reticulum]
   Genes: Cyp3a44

845. Oxidation of 3-alpha-iso-pravastatin to 7-hydroxy-3-alpha-iso-pravastatin in hepatocytes
   3-alpha-iso-pravastatin [endoplasmic_reticulum] + Proton [endoplasmic_reticulum] + Nicotinamide Adenine Dinucleotide Phosphate - Reduced [endoplasmic_reticulum] + Oxygen [endoplasmic_reticulum] + 0.304686 prot_Q3UEN8 [cytoplasm] -> 7-hydroxy-3-alpha-iso-pravastatin [endoplasmic_reticulum] + Water [endoplasmic_reticulum] + Nicotinamide Adenine Dinucleotide Phosphate [endoplasmic_reticulum]
   Genes: Cyp3a11

846. Oxidation of 3-alpha-iso-pravastatin to 7-hydroxy-3-alpha-iso-pravastatin in hepatocytes
   3-alpha-iso-pravastatin [endoplasmic_reticulum] + Proton [endoplasmic_reticulum] + Nicotinamide Adenine Dinucleotide Phosphate - Reduced [endoplasmic_reticulum] + Oxygen [endoplasmic_reticulum] + 0.228801 prot_A0A0G2JE14 [cytoplasm] -> 7-hydroxy-3-alpha-iso-pravastatin [endoplasmic_reticulum] + Water [endoplasmic_reticulum] + Nicotinamide Adenine Dinucleotide Phosphate [endoplasmic_reticulum]
   Genes: Cyp3a59

847. Oxidation of 3-alpha-iso-pravastatin to 7-hydroxy-3-alpha-iso-pravastatin in hepatocytes
   3-alpha-iso-pravastatin [endoplasmic_reticulum] + Proton [endoplasmic_reticulum] + Nicotinamide Adenine Dinucleotide Phosphate - Reduced [endoplasmic_reticulum] + Oxygen [endoplasmic_reticulum] + 1.23229 prot_D3YYZ0 [cytoplasm] -> 7-hydroxy-3-alpha-iso-pravastatin [endoplasmic_reticulum] + Water [endoplasmic_reticulum] + Nicotinamide Adenine Dinucleotide Phosphate [endoplasmic_reticulum]
   Genes: Cyp3a57

848. Oxidation of 3-alpha-iso-pravastatin to 7-hydroxy-3-alpha-iso-pravastatin in hepatocytes
   3-alpha-iso-pravastatin [endoplasmic_reticulum] + Proton [endoplasmic_reticulum] + Nicotinamide Adenine Dinucleotide Phosphate - Reduced [endoplasmic_reticulum] + Oxygen [endoplasmic_reticulum] + 0.224103 prot_Q9JMA7 [cytoplasm] -> 7-hydroxy-3-alpha-iso-pravastatin [endoplasmic_reticulum] + Water [endoplasmic_reticulum] + Nicotinamide Adenine Dinucleotide Phosphate [endoplasmic_reticulum]
   Genes: Cyp3a41b

849. 2HIBUPGLUC Sitr
   2-hydroxy S-ibuprofen-glucuronide [endoplasmic_reticulum] -> 2-hydroxy S-ibuprofen-glucuronide [cytoplasm]

850. 2HIBUPGLUC Sitr (reversible)
   2-hydroxy S-ibuprofen-glucuronide [cytoplasm] -> 2-hydroxy S-ibuprofen-glucuronide [endoplasmic_reticulum]

851. Release of 2-hydroxy S-ibuprofen-glucuronide into hepatic vein
   2-hydroxy S-ibuprofen-glucuronide [cytoplasm] -> 2-hydroxy S-ibuprofen-glucuronide [extracellular]

852. Release of 2-hydroxy S-ibuprofen-glucuronide into hepatic vein (reversible)
   2-hydroxy S-ibuprofen-glucuronide [extracellular] -> 2-hydroxy S-ibuprofen-glucuronide [cytoplasm]

853. 2HIBUP Ritr
   2-hydroxy-R-ibuprofen [endoplasmic_reticulum] -> 2-hydroxy-R-ibuprofen [cytoplasm]

854. 2HIBUP Ritr (reversible)
   2-hydroxy-R-ibuprofen [cytoplasm] -> 2-hydroxy-R-ibuprofen [endoplasmic_reticulum]

855. Release of R-2-hydroxy-ibuprofen into hepatic vein
   2-hydroxy-R-ibuprofen [cytoplasm] -> 2-hydroxy-R-ibuprofen [extracellular]

856. Release of R-2-hydroxy-ibuprofen into hepatic vein (reversible)
   2-hydroxy-R-ibuprofen [extracellular] -> 2-hydroxy-R-ibuprofen [cytoplasm]

857. Glucuronidation of S-2-hydroxy ibuprofen
   2-hydroxy-S-ibuprofen [endoplasmic_reticulum] + 0.0116948 prot_P70691 [cytoplasm] + Uridine-5'-Diphosphate-Glucuronate [endoplasmic_reticulum] -> 2-hydroxy S-ibuprofen-glucuronide [endoplasmic_reticulum] + Uridine Diphosphate [endoplasmic_reticulum]
   Genes: Ugt1a2

858. Glucuronidation of S-2-hydroxy ibuprofen
   2-hydroxy-S-ibuprofen [endoplasmic_reticulum] + 0.0117232 prot_Q6XL46 [cytoplasm] + Uridine-5'-Diphosphate-Glucuronate [endoplasmic_reticulum] -> 2-hydroxy S-ibuprofen-glucuronide [endoplasmic_reticulum] + Uridine Diphosphate [endoplasmic_reticulum]
   Genes: Ugt1a9

859. Glucuronidation of S-2-hydroxy ibuprofen
   2-hydroxy-S-ibuprofen [endoplasmic_reticulum] + 0.00440014 prot_D3Z7G0 [cytoplasm] + Uridine-5'-Diphosphate-Glucuronate [endoplasmic_reticulum] -> 2-hydroxy S-ibuprofen-glucuronide [endoplasmic_reticulum] + Uridine Diphosphate [endoplasmic_reticulum]
   Genes: Ugt1a10

860. Glucuronidation of S-2-hydroxy ibuprofen
   2-hydroxy-S-ibuprofen [endoplasmic_reticulum] + 0.0117464 prot_Q3UEI8 [cytoplasm] + Uridine-5'-Diphosphate-Glucuronate [endoplasmic_reticulum] -> 2-hydroxy S-ibuprofen-glucuronide [endoplasmic_reticulum] + Uridine Diphosphate [endoplasmic_reticulum]
   Genes: Ugt2b35

861. Glucuronidation of S-2-hydroxy ibuprofen
   2-hydroxy-S-ibuprofen [endoplasmic_reticulum] + 0.0113713 prot_B7ZP03 [cytoplasm] + Uridine-5'-Diphosphate-Glucuronate [endoplasmic_reticulum] -> 2-hydroxy S-ibuprofen-glucuronide [endoplasmic_reticulum] + Uridine Diphosphate [endoplasmic_reticulum]
   Genes: Ugt2b36

862. 2HIBUP Sitr
   2-hydroxy-S-ibuprofen [endoplasmic_reticulum] -> 2-hydroxy-S-ibuprofen [cytoplasm]

863. 2HIBUP Sitr (reversible)
   2-hydroxy-S-ibuprofen [cytoplasm] -> 2-hydroxy-S-ibuprofen [endoplasmic_reticulum]

864. Release of S-2-hydroxy-ibuprofen into hepatic vein
   2-hydroxy-S-ibuprofen [cytoplasm] -> 2-hydroxy-S-ibuprofen [extracellular]

865. Release of S-2-hydroxy-ibuprofen into hepatic vein (reversible)
   2-hydroxy-S-ibuprofen [extracellular] -> 2-hydroxy-S-ibuprofen [cytoplasm]

866. 3HIBUPGLUC Sitr
   3-hydroxy S-ibuprofen-glucuronide [endoplasmic_reticulum] -> 3-hydroxy S-ibuprofen-glucuronide [cytoplasm]

867. 3HIBUPGLUC Sitr (reversible)
   3-hydroxy S-ibuprofen-glucuronide [cytoplasm] -> 3-hydroxy S-ibuprofen-glucuronide [endoplasmic_reticulum]

868. Release of 3-hydroxy S-ibuprofen-glucuronide into hepatic vein
   3-hydroxy S-ibuprofen-glucuronide [cytoplasm] -> 3-hydroxy S-ibuprofen-glucuronide [extracellular]

869. Release of 3-hydroxy S-ibuprofen-glucuronide into hepatic vein (reversible)
   3-hydroxy S-ibuprofen-glucuronide [extracellular] -> 3-hydroxy S-ibuprofen-glucuronide [cytoplasm]

870. 3HIBUP Ritr
   3-hydroxy R-ibuprofen [endoplasmic_reticulum] -> 3-hydroxy R-ibuprofen [cytoplasm]

871. 3HIBUP Ritr (reversible)
   3-hydroxy R-ibuprofen [cytoplasm] -> 3-hydroxy R-ibuprofen [endoplasmic_reticulum]

872. Release of R-3-hydroxy-ibuprofen into hepatic vein
   3-hydroxy R-ibuprofen [cytoplasm] -> 3-hydroxy R-ibuprofen [extracellular]

873. Release of R-3-hydroxy-ibuprofen into hepatic vein (reversible)
   3-hydroxy R-ibuprofen [extracellular] -> 3-hydroxy R-ibuprofen [cytoplasm]

874. Oxidation of R-3-hydroxy ibuprofen to R-carboxy ibuprofen
   3-hydroxy R-ibuprofen + Oxygen + 0.0167098 prot_D6RJ25 -> R-carboxy ibuprofen + Water + Proton  (cytoplasm)
   Genes: Cyp2c66

875. Release of R-carboxy ibuprofen into hepatic vein
   R-carboxy ibuprofen [cytoplasm] -> R-carboxy ibuprofen [extracellular]

876. Release of R-carboxy ibuprofen into hepatic vein (reversible)
   R-carboxy ibuprofen [extracellular] -> R-carboxy ibuprofen [cytoplasm]

877. Oxidation of R-3-hydroxy ibuprofen to R-carboxy ibuprofen
   3-hydroxy R-ibuprofen + Oxygen + 0.127567 prot_Q148B1 -> R-carboxy ibuprofen + Water + Proton  (cytoplasm)
   Genes: Cyp2c65

878. Glucuronidation of S-3-hydroxy ibuprofen
   3-hydroxy S-ibuprofen [endoplasmic_reticulum] + 0.0116948 prot_P70691 [cytoplasm] + Uridine-5'-Diphosphate-Glucuronate [endoplasmic_reticulum] -> 3-hydroxy S-ibuprofen-glucuronide [endoplasmic_reticulum] + Uridine Diphosphate [endoplasmic_reticulum]
   Genes: Ugt1a2

879. Glucuronidation of S-3-hydroxy ibuprofen
   3-hydroxy S-ibuprofen [endoplasmic_reticulum] + 0.0117232 prot_Q6XL46 [cytoplasm] + Uridine-5'-Diphosphate-Glucuronate [endoplasmic_reticulum] -> 3-hydroxy S-ibuprofen-glucuronide [endoplasmic_reticulum] + Uridine Diphosphate [endoplasmic_reticulum]
   Genes: Ugt1a9

880. Glucuronidation of S-3-hydroxy ibuprofen
   3-hydroxy S-ibuprofen [endoplasmic_reticulum] + 0.00440014 prot_D3Z7G0 [cytoplasm] + Uridine-5'-Diphosphate-Glucuronate [endoplasmic_reticulum] -> 3-hydroxy S-ibuprofen-glucuronide [endoplasmic_reticulum] + Uridine Diphosphate [endoplasmic_reticulum]
   Genes: Ugt1a10

881. Glucuronidation of S-3-hydroxy ibuprofen
   3-hydroxy S-ibuprofen [endoplasmic_reticulum] + 0.0117464 prot_Q3UEI8 [cytoplasm] + Uridine-5'-Diphosphate-Glucuronate [endoplasmic_reticulum] -> 3-hydroxy S-ibuprofen-glucuronide [endoplasmic_reticulum] + Uridine Diphosphate [endoplasmic_reticulum]
   Genes: Ugt2b35

882. Glucuronidation of S-3-hydroxy ibuprofen
   3-hydroxy S-ibuprofen [endoplasmic_reticulum] + 0.0113713 prot_B7ZP03 [cytoplasm] + Uridine-5'-Diphosphate-Glucuronate [endoplasmic_reticulum] -> 3-hydroxy S-ibuprofen-glucuronide [endoplasmic_reticulum] + Uridine Diphosphate [endoplasmic_reticulum]
   Genes: Ugt2b36

883. 3HIBUP Sitr
   3-hydroxy S-ibuprofen [endoplasmic_reticulum] -> 3-hydroxy S-ibuprofen [cytoplasm]

884. 3HIBUP Sitr (reversible)
   3-hydroxy S-ibuprofen [cytoplasm] -> 3-hydroxy S-ibuprofen [endoplasmic_reticulum]

885. Release of S-3-hydroxy-ibuprofen into hepatic vein
   3-hydroxy S-ibuprofen [cytoplasm] -> 3-hydroxy S-ibuprofen [extracellular]

886. Release of S-3-hydroxy-ibuprofen into hepatic vein (reversible)
   3-hydroxy S-ibuprofen [extracellular] -> 3-hydroxy S-ibuprofen [cytoplasm]

887. Oxidation of S-3-hydroxy ibuprofen to S-carboxy ibuprofen
   3-hydroxy S-ibuprofen + Oxygen + 0.0167098 prot_D6RJ25 -> S-carboxy ibuprofen + Water + Proton  (cytoplasm)
   Genes: Cyp2c66

888. CARIBUP Sitr
   S-carboxy ibuprofen [cytoplasm] -> S-carboxy ibuprofen [endoplasmic_reticulum]

889. Glucuronidation of S-carboxy ibuprofen
   S-carboxy ibuprofen [endoplasmic_reticulum] + 0.0116948 prot_P70691 [cytoplasm] + Uridine-5'-Diphosphate-Glucuronate [endoplasmic_reticulum] -> S-carboxy ibuprofen glucuronide [endoplasmic_reticulum] + Uridine Diphosphate [endoplasmic_reticulum]
   Genes: Ugt1a2

890. CARIBUPGLU Sitr (reversible)
   S-carboxy ibuprofen glucuronide [endoplasmic_reticulum] -> S-carboxy ibuprofen glucuronide [cytoplasm]

891. Release of S-carboxy ibuprofen glucuronide into hepatic vein
   S-carboxy ibuprofen glucuronide [cytoplasm] -> S-carboxy ibuprofen glucuronide [extracellular]

892. Release of S-carboxy ibuprofen glucuronide into hepatic vein (reversible)
   S-carboxy ibuprofen glucuronide [extracellular] -> S-carboxy ibuprofen glucuronide [cytoplasm]

893. CARIBUPGLU Sitr
   S-carboxy ibuprofen glucuronide [cytoplasm] -> S-carboxy ibuprofen glucuronide [endoplasmic_reticulum]

894. Glucuronidation of S-carboxy ibuprofen
   S-carboxy ibuprofen [endoplasmic_reticulum] + 0.0117232 prot_Q6XL46 [cytoplasm] + Uridine-5'-Diphosphate-Glucuronate [endoplasmic_reticulum] -> S-carboxy ibuprofen glucuronide [endoplasmic_reticulum] + Uridine Diphosphate [endoplasmic_reticulum]
   Genes: Ugt1a9

895. Glucuronidation of S-carboxy ibuprofen
   S-carboxy ibuprofen [endoplasmic_reticulum] + 0.00440014 prot_D3Z7G0 [cytoplasm] + Uridine-5'-Diphosphate-Glucuronate [endoplasmic_reticulum] -> S-carboxy ibuprofen glucuronide [endoplasmic_reticulum] + Uridine Diphosphate [endoplasmic_reticulum]
   Genes: Ugt1a10

896. Glucuronidation of S-carboxy ibuprofen
   S-carboxy ibuprofen [endoplasmic_reticulum] + 0.0117464 prot_Q3UEI8 [cytoplasm] + Uridine-5'-Diphosphate-Glucuronate [endoplasmic_reticulum] -> S-carboxy ibuprofen glucuronide [endoplasmic_reticulum] + Uridine Diphosphate [endoplasmic_reticulum]
   Genes: Ugt2b35

897. Glucuronidation of S-carboxy ibuprofen
   S-carboxy ibuprofen [endoplasmic_reticulum] + 0.0113713 prot_B7ZP03 [cytoplasm] + Uridine-5'-Diphosphate-Glucuronate [endoplasmic_reticulum] -> S-carboxy ibuprofen glucuronide [endoplasmic_reticulum] + Uridine Diphosphate [endoplasmic_reticulum]
   Genes: Ugt2b36

898. CARIBUP Sitr (reversible)
   S-carboxy ibuprofen [endoplasmic_reticulum] -> S-carboxy ibuprofen [cytoplasm]

899. Release of S-carboxy ibuprofen into hepatic vein
   S-carboxy ibuprofen [cytoplasm] -> S-carboxy ibuprofen [extracellular]

900. Release of S-carboxy ibuprofen into hepatic vein (reversible)
   S-carboxy ibuprofen [extracellular] -> S-carboxy ibuprofen [cytoplasm]

901. Oxidation of S-3-hydroxy ibuprofen to S-carboxy ibuprofen
   3-hydroxy S-ibuprofen + Oxygen + 0.127567 prot_Q148B1 -> S-carboxy ibuprofen + Water + Proton  (cytoplasm)
   Genes: Cyp2c65

902. Conversion of 3-hydroxy-lovastatin lactone to acid form
   3''-hydroxy-lovastatin lactone form + Water + 1.55739 prot_Q99JS7 -> 3''-hydroxy-lovastatin acid form + Proton  (cytoplasm)
   Genes: Pon3

903. Release of 3-hydroxy-lovastatin acid form into bile
   3''-hydroxy-lovastatin acid form [cytoplasm] + Adenosine Triphosphate [cytoplasm] + Water [cytoplasm] -> 3''-hydroxy-lovastatin acid form [extracellular] + Adenosine Diphosphate [cytoplasm] + Proton [cytoplasm] + Orthophosphate [cytoplasm]

904. 3HLVSTitr
   3''-hydroxy-lovastatin lactone form [endoplasmic_reticulum] -> 3''-hydroxy-lovastatin lactone form [cytoplasm]

905. 3HLVSTitr (reversible)
   3''-hydroxy-lovastatin lactone form [cytoplasm] -> 3''-hydroxy-lovastatin lactone form [endoplasmic_reticulum]

906. 3HPVSCOAitm
   3'-S-hydroxy-pravastatin-CoA [mitochondrion] -> 3'-S-hydroxy-pravastatin-CoA [cytoplasm]

907. 3HPVSCOAitm (reversible)
   3'-S-hydroxy-pravastatin-CoA [cytoplasm] -> 3'-S-hydroxy-pravastatin-CoA [mitochondrion]

908. 3HPVSCOAitx
   3'-S-hydroxy-pravastatin-CoA [cytoplasm] -> 3'-S-hydroxy-pravastatin-CoA [peroxisome]

909. 3HPVSCOAitx (reversible)
   3'-S-hydroxy-pravastatin-CoA [peroxisome] -> 3'-S-hydroxy-pravastatin-CoA [cytoplasm]

910. 3HPVSTETCOAitm
   3'-S-hydroxy-pravastatin-tetranor-CoA [mitochondrion] -> 3'-S-hydroxy-pravastatin-tetranor-CoA [cytoplasm]

911. 3HPVSTETCOAitm (reversible)
   3'-S-hydroxy-pravastatin-tetranor-CoA [cytoplasm] -> 3'-S-hydroxy-pravastatin-tetranor-CoA [mitochondrion]

912. 3HPVSTETCOAitx (reversible)
   3'-S-hydroxy-pravastatin-tetranor-CoA [cytoplasm] -> 3'-S-hydroxy-pravastatin-tetranor-CoA [peroxisome]

913. 3HPVSTETCOAitx
   3'-S-hydroxy-pravastatin-tetranor-CoA [peroxisome] -> 3'-S-hydroxy-pravastatin-tetranor-CoA [cytoplasm]

914. Efflux of 3-S-hydroxy-pravastatin-tetranor into bile
   3'-S-hydroxy-pravastatin-tetranor [cytoplasm] + Adenosine Triphosphate [cytoplasm] + Water [cytoplasm] + 0.312993 prot_Q9JL42 [cytoplasm] -> 3'-S-hydroxy-pravastatin-tetranor [extracellular] + Adenosine Diphosphate [cytoplasm] + Proton [cytoplasm] + Orthophosphate [cytoplasm]
   Genes: Abcc2

915. Exit of 3-S-hydroxy-pravastatin-tetranor into hepatic vein (reversible)
   3'-S-hydroxy-pravastatin-tetranor [extracellular] -> 3'-S-hydroxy-pravastatin-tetranor [cytoplasm]

916. Efflux of 3-S-hydroxy-pravastatin-tetranor into bile
   3'-S-hydroxy-pravastatin-tetranor [cytoplasm] + Adenosine Triphosphate [cytoplasm] + Water [cytoplasm] + 0.519734 prot_A0A0N4SWA2 [cytoplasm] -> 3'-S-hydroxy-pravastatin-tetranor [extracellular] + Adenosine Diphosphate [cytoplasm] + Proton [cytoplasm] + Orthophosphate [cytoplasm]
   Genes: Abcg2

917. Efflux of 3-S-hydroxy-pravastatin-tetranor into bile
   3'-S-hydroxy-pravastatin-tetranor [cytoplasm] + Adenosine Triphosphate [cytoplasm] + Water [cytoplasm] + 0.252205 prot_Q9JL39 [cytoplasm] -> 3'-S-hydroxy-pravastatin-tetranor [extracellular] + Adenosine Diphosphate [cytoplasm] + Proton [cytoplasm] + Orthophosphate [cytoplasm]
   Genes: Abcb11

918. Exit of 3-S-hydroxy-pravastatin-tetranor into hepatic vein
   3'-S-hydroxy-pravastatin-tetranor [cytoplasm] -> 3'-S-hydroxy-pravastatin-tetranor [extracellular]

919. Formation of 3-methoxy-acetaminophen in hepatocytes
   3-hydroxy-acetaminophen + S-Adenosyl-L-Methionine + 0.910841 prot_standard -> 3-methoxy-acetaminophen + S-Adenosyl-L-Homocysteine + Proton  (cytoplasm)

920. 3MEACMPitr
   3-methoxy-acetaminophen [cytoplasm] -> 3-methoxy-acetaminophen [endoplasmic_reticulum]

921. 3MEACMPitr (reversible)
   3-methoxy-acetaminophen [endoplasmic_reticulum] -> 3-methoxy-acetaminophen [cytoplasm]

922. Sulphation of 3-methoxy-acetaminophen in hepatocytes
   3-methoxy-acetaminophen + S-Adenosyl-L-Homocysteine + 3'-Phosphoadenylyl Sulfate + 0.910841 prot_standard -> S-Adenosyl-L-Methionine + Adenosine 3,5-Bismonophosphate + sulphate-conjugate-3-methoxy-acetaminophen  (cytoplasm)

923. Thioesterase/ hydrolase for release of des-isoproylpropionic-acid-fluvastatin in hepatocytes
   2 S-Adenosyl-L-Methionine + Water + des-isoproylpropionic-acid-fluvastatin-CoA + 0.910841 prot_standard -> 2 S-Adenosyl-L-Homocysteine + Coenzyme A + 2 Proton + des-isoproylpropionic-acid-fluvastatin  (cytoplasm)

924. Demethylation of AM1A to AM1A4N in hepatocytes
   S-Adenosyl-L-Homocysteine + AM1A (cyclosporine) + Proton + 0.910841 prot_standard -> AM1A4N (cyclosporine) + S-Adenosyl-L-Methionine  (cytoplasm)

925. Efflux of AM1A4N-cyclosporine into bile
   AM1A4N (cyclosporine) [cytoplasm] + Adenosine Triphosphate [cytoplasm] + Water [cytoplasm] -> Adenosine Diphosphate [cytoplasm] + AM1A4N (cyclosporine) [extracellular] + Proton [cytoplasm] + Orthophosphate [cytoplasm]

926. Demethylation of AM1c9 to AM1c4N9 in hepatocytes (alternative mechanism)
   S-Adenosyl-L-Homocysteine + AM1c9 (cyclosporine) + Proton + 0.910841 prot_standard -> AM1c4N9 (cyclosporine) + S-Adenosyl-L-Methionine  (cytoplasm)

927. Efflux of AM1c4N9-cyclosporine into bile
   AM1c4N9 (cyclosporine) [cytoplasm] + Adenosine Triphosphate [cytoplasm] + Water [cytoplasm] -> Adenosine Diphosphate [cytoplasm] + AM1c4N9 (cyclosporine) [extracellular] + Proton [cytoplasm] + Orthophosphate [cytoplasm]

Subsystem: Drug metabolism